One subsystem of Lactobacillus nasuensis JCM 17158 (Tjmoutinho/Lactobacillus), a genome-scale metabolic model of Lacticaseibacillus nasuensis JCM 17158: 15 reactions and 3 genes.
The model file names no subsystems; reactions are grouped by the subsystem or pathway that their identifiers have in BiGG, VMH, KEGG or MetaCyc, so a group may be only a fragment of its pathway.

- ATP + L-Glutamate + tRNA-Glu → PPi + AMP + H+ + L-Glutamyl-tRNA-Glu in the cytosol. L-Glutamate:tRNA(Glu) ligase (AMP-forming) (EC 6.1.1.17, 6.1.1.24), encoded by 1291734_._4_._peg_._279.
- O2 + 2 H+ + CoproporphyrinogenIII ⇌ 2 H2O + 2 CO2 + ProtoporphyrinogenIX in the cytosol. Coproporphyrinogen:oxygen oxidoreductase(decarboxylating) (EC 1.3.3.3), encoded by 1291734_._4_._peg_._1000.
- Heme + 2 H+ → Protoporphyrin + Fe2+ in the cytosol. protoheme ferro-lyase (protoporphyrin-forming) (EC 4.99.1.1), no gene assigned.
- 6 H2O + 2 Protoporphyrin → 3 O2 + 2 ProtoporphyrinogenIX in the cytosol. Protoporphyrinogen-IX:oxygen oxidoreductase (EC 1.3.3.4), no gene assigned.
- Sirohydrochlorin + Fe2+ → 2 H+ + Siroheme in the cytosol. S-Adenosyl-L-methionine:uroporphyrin-III C-methyltransferase (EC 4.99.1.4), no gene assigned.
- ATP + H+ + Cobinamide → Triphosphate + Adenosyl cobinamide in the cytosol. ATP:cobinamide Cobeta-adenosyltransferase (EC 2.5.1.17), no gene assigned.
- ATP + Adenosyl cobinamide ⇌ ADP + H+ + Adenosyl cobinamide phosphate in the cytosol. Adenosyl cobinamide kinase (EC 2.7.1.156), encoded by 1291734_._4_._peg_._574.
- GTP + Adenosyl cobinamide ⇌ GDP + H+ + Adenosyl cobinamide phosphate in the cytosol. rxn04413 (EC 2.7.1.156), encoded by 1291734_._4_._peg_._574.
- GTP + Adenosyl cobinamide phosphate → PPi + H+ + Adenosylcobinamide-GDP in the cytosol. Adenosyl cobinamide phosphate guanyltransferase (EC 2.7.7.62), no gene assigned.
- alpha-Ribazole + Adenosylcobinamide-GDP → H+ + GMP + Calomide in the cytosol. Adenosylcobalamin 5'-phosphate synthase (EC 2.7.8.26), no gene assigned.
- 4 CO2 + CoproporphyrinogenIII → 4 H+ + UroporphyrinogenIII in the cytosol. Uroporphyrinogen-III carboxy-lyase (EC 4.1.1.37), no gene assigned.
- 2 S-Adenosyl-L-methionine + UroporphyrinogenIII → 2 S-Adenosyl-homocysteine + H+ + Precorrin 2 in the cytosol. S-Adenosyl-L-methionine:uroporphyrin-III C-methyltransferase (EC 2.1.1.107), no gene assigned.
- NAD + Precorrin 2 → NADH + 2 H+ + Sirohydrochlorin in the cytosol. S-Adenosyl-L-methionine:uroporphyrin-III C-methyltransferase (EC 1.3.1.76), no gene assigned.
- Nicotinate ribonucleotide + Dimethylbenzimidazole → H+ + Niacin + alpha-Ribazole 5'-phosphate in the cytosol. Nicotinate-nucleotide:dimethylbenzimidazole phospho-D-ribosyltransferase (EC 2.4.2.21), no gene assigned.
- H2O + alpha-Ribazole 5'-phosphate → Phosphate + alpha-Ribazole in the cytosol. alpha-ribazole 5-phosphate phosphatase (EC 3.1.3.73), no gene assigned.

Genes: 1291734_._4_._peg_._279, 1291734_._4_._peg_._574, 1291734_._4_._peg_._1000

Subsystem: Porphyrin and chlorophyll metabolism